2-Acyl-sn-glycero-3-phosphoethanolamine (N-C16:0) metabolism (SMP0697917)

Organism: Enterobacter hormaechei
Category: Metabolite Pathway / Metabolic
Propagated by homology from SMP0653518

Summary
The metabolism of 1-Acyl-sn-glycero-3-phosphoethanolamine compounds represents a tightly coordinated sequence of biosynthetic and degradative processes that connect lipid metabolism with central carbon pathways such as glycolysis. The pathway typically begins with the formation of glycerol 3-phosphate, generated through the NADPH-dependent reduction of dihydroxyacetone phosphate (DHAP) by glycerol-3-phosphate dehydrogenase, linking the lipid pathway to glycolytic intermediates. This glycerol 3-phosphate then serves as a foundational scaffold for phospholipid biosynthesis. In the first acylation step, glycerol-3-phosphate acyltransferase transfers an acyl group from a corresponding acyl-CoA (such as lauroyl-, myristoyl-, or palmitoyl-CoA) to the sn-1 position, producing a lysophosphatidic acid (LysoPA) species. A second acyl chain, typically unsaturated, is added at the sn-2 position by 1-acylglycerol-3-phosphate O-acyltransferase, forming a fully acylated phosphatidic acid (PA). This PA is then activated by CDP-diglyceride synthetase using cytidine triphosphate (CTP) to yield CDP-diacylglycerol (CDP-DG), a key intermediate in the biosynthesis of phospholipids. Through the action of phosphatidylserine synthase, L-serine is incorporated to form phosphatidylserine (PS), which is subsequently decarboxylated by phosphatidylserine decarboxylase to produce phosphatidylethanolamine (PE). This PE can then undergo N-acylation of its ethanolamine headgroup, catalyzed by phospholipase A1, which transfers an additional acyl group (often saturated) from an acyl-CoA to form 1-Acyl-sn-glycero-3-phosphoethanolamine (N-acyl-PE). At this point, the N-acyl-PE molecule may function as a membrane-associated signaling or structural lipid. However, it can also be routed back into central metabolism. Glycerophosphoryl diester phosphodiesterase hydrolyzes the compound to yield 1-acyl-sn-glycerol 3-phosphate, ethanolamine, and a proton. The liberated ethanolamine is further catabolized by ethanolamine ammonia-lyase, which converts it into acetaldehyde and ammonia. Acetaldehyde is then oxidized by acetaldehyde dehydrogenase in the presence of NAD⁺ and Coenzyme A to form acetyl-CoA, a core metabolic intermediate that feeds directly into the TCA cycle or glycolysis via the acetyl-CoA.